Propanoate metabolism in an organism or community that the file does not name
Subsystem of lane121s003953_shovill (franciscozorrilla/soil_auxo), a genome-scale metabolic model of an organism or community that the file does not name. It holds 3 reactions and 3 genes.
The model file names no subsystems; reactions are grouped by the subsystem or pathway that their identifiers have in BiGG, VMH, KEGG or MetaCyc, so a group may be only a fragment of its pathway.

- ATP + CoA + Propionate (n-C3:0) => AMP + Propanoyl-CoA + Diphosphate in the cytosol. Acetyl-CoA synthase (propionate) (EC 6.2.1.17), encoded by contig00001_538.
- ATP + Bicarbonate + Propanoyl-CoA => ADP + H+ + (S)-Methylmalonyl-CoA + Phosphate in the cytosol. Propionyl-CoA carboxylase (EC 6.4.1.3), encoded by contig00004_99 or contig00007_99.
- CoA + (S)-Methylmalonate semialdehyde + NAD+ => CO2 + NADH + Propanoyl-CoA in the cytosol. (S)-Methylmalonate semialdehyde:NAD+ oxidoreductase (CoA-propanoylating) (EC 1.2.1.27), no gene assigned.

Genes: contig00001_538, contig00004_99, contig00007_99